Thiamine metabolism in Corynebacterium diphtheriae bv. mitis
Subsystem of 1806053.29 (emmamglass/Bacterial_Pathogens_GENRE_Database), a genome-scale metabolic model of Corynebacterium diphtheriae bv. mitis. It holds 9 reactions and 10 genes.
The model file names no subsystems; reactions are grouped by the subsystem or pathway that their identifiers have in BiGG, VMH, KEGG or MetaCyc, so a group may be only a fragment of its pathway.
Gene identifiers with a prefix, such as cdh:CDB402_0029, appear to be sequence matches in KEGG and can belong to other species.

1. glycine oxidase (rxn07295_c), EC 1.4.3.19
   Glycine => Iminoglycine + 2 H+  (cytosol)
   Genes: cdh:CDB402_0029

2. 1-Deoxy-D-Xylulose-5-Phosphate Synthase (rxn27845_c), EC 2.2.1.7
   Pyruvate + H+ + Glyceraldehyde3-phosphate => 1-deoxy-D-xylulose5-phosphate + CO2  (cytosol)
   Genes: cdh:CDB402_1308

3. rxn02485 (rxn02485_c)
   Toxopyrimidine => AIR  (cytosol)
   Genes: cda:CDHC04_0025

4. Hydroxymethylpyrimidine Kinase (Phosphorylating) (rxn28046_c), EC 2.7.1.49
   ATP + Toxopyrimidine <=> ADP + H+ + 4-Amino-5-phosphomethyl-2-methylpyrimidine  (cytosol)
   Genes: cdp:CD241_0032

5. Hydroxymethylpyrimidine Phosphokinase (rxn28109_c), EC 2.7.4.7
   4-Amino-5-phosphomethyl-2-methylpyrimidine + ATP <=> ADP + 4-Amino-2-methyl-5-diphosphomethylpyrimidine  (cytosol)
   Genes: cdp:CD241_0032

6. Tmp-Ppase (rxn29006_c), EC 2.5.1.3
   4-Methyl-5--2-phosphoethyl-thiazole + 4-Amino-2-methyl-5-diphosphomethylpyrimidine + H+ <=> PPi + Thiamine phosphate  (cytosol)
   Genes: cdp:CD241_0028

7. Rxnqt-4191.D (rxn33098_c), EC 3.1.3.-, 3.1.3.100, 3.1.3.2
   Thiamine phosphate + H2O => Thiamin + Phosphate + H+  (cytosol)
   Genes: cdd:CDCE8392_0653 or psuu:Psuf_007680 or llm:llmg_1854

8. Thiamin Diphosphate Phosphohydrolase (rxn31790_c), EC 3.6.1.15
   TPP + H2O <=> Phosphate + H+ + Thiamine phosphate  (cytosol)
   Genes: cdd:CDCE8392_0653 or psuu:Psuf_007680

9. ATP:thiamin-phosphate phosphotransferase (rxn38718_c), EC 2.7.4.16
   ATP + Thiamine phosphate => ADP + TPP  (cytosol)
   Genes: ptu:PTUN_a1030 or cdi:DIP1133

Genes: cdd:CDCE8392_0653, psuu:Psuf_007680, llm:llmg_1854, cdh:CDB402_0029, cdp:CD241_0028, cdh:CDB402_1308, ptu:PTUN_a1030, cdi:DIP1133, cda:CDHC04_0025, cdp:CD241_0032